A KEGG organism pathway
Organism: Niabella defluvii (Prokaryotes > Bacteria > Bacteroidota > Niabella)
Projected from a reference pathway through KEGG orthologs, so not all of it need apply to this organism.
Only part of this genome's gene assignments is listed here.

Reaction sequence 1 (genes listed for only part of it)
Step 1: 5-Phospho-alpha-D-ribose 1-diphosphate <=> 1-(5-Phospho-D-ribosyl)-ATP. 1-(5-Phospho-D-ribosyl)-ATP + Diphosphate <=> ATP + 5-Phospho-alpha-D-ribose 1-diphosphate (R01071, EC 2.4.2.17). Catalysed by ATP phosphoribosyltransferase: hisG (KRR40_35625).
Step 2: 1-(5-Phospho-D-ribosyl)-ATP <=> Phosphoribosyl-AMP. 1-(5-Phospho-D-ribosyl)-ATP + H2O <=> Phosphoribosyl-AMP + Diphosphate (R04035, EC 3.6.1.31). Catalysed by phosphoribosyl-AMP cyclohydrolase / phosphoribosyl-ATP pyrophosphohydrolase: hisIE (KRR40_35545).
Step 3: Phosphoribosyl-AMP <=> 5-(5-Phospho-D-ribosylaminoformimino)-1-(5-phosphoribosyl)-imidazole-4-carboxamide. Phosphoribosyl-AMP + H2O <=> 5-(5-Phospho-D-ribosylaminoformimino)-1-(5-phosphoribosyl)-imidazole-4-carboxamide (R04037, EC 3.5.4.19). Catalysed by phosphoribosyl-AMP cyclohydrolase / phosphoribosyl-ATP pyrophosphohydrolase: hisIE.
Step 4: 5-(5-Phospho-D-ribosylaminoformimino)-1-(5-phosphoribosyl)-imidazole-4-carboxamide <=> N-(5'-Phospho-D-1'-ribulosylformimino)-5-amino-1-(5''-phospho-D-ribosyl)-4-imidazolecarboxamide (R04640, EC 5.3.1.16). Catalysed by phosphoribosylformimino-5-aminoimidazole carboxamide ribotide isomerase: hisA (KRR40_35555).
Step 5: N-(5'-Phospho-D-1'-ribulosylformimino)-5-amino-1-(5''-phospho-D-ribosyl)-4-imidazolecarboxamide <=> D-erythro-1-(Imidazol-4-yl)glycerol 3-phosphate. N-(5'-Phospho-D-1'-ribulosylformimino)-5-amino-1-(5''-phospho-D-ribosyl)-4-imidazolecarboxamide + L-Glutamine <=> D-erythro-1-(Imidazol-4-yl)glycerol 3-phosphate + 1-(5'-Phosphoribosyl)-5-amino-4-imidazolecarboxamide + L-Glutamate (R04558, EC 4.3.2.10). Catalysed by imidazole glycerol-phosphate synthase subunit HisH: hisH (KRR40_35565), hisH (KRR40_40070).
Step 6: D-erythro-1-(Imidazol-4-yl)glycerol 3-phosphate <=> 3-(Imidazol-4-yl)-2-oxopropyl phosphate. Reaction R03457.
Step 7: 3-(Imidazol-4-yl)-2-oxopropyl phosphate <=> L-Histidinol phosphate. Reaction R03243.
Step 8: L-Histidinol phosphate <=> L-Histidinol. Reaction R03013.
Step 9: L-Histidinol <=> L-Histidinal. Reaction R03012.
Step 10: L-Histidinal <=> L-Histidine. Reaction R01163.

Reaction sequence 2 (genes listed for only part of it)
Step 1: GTP <=> Formamidopyrimidine nucleoside triphosphate. GTP + H2O <=> Formamidopyrimidine nucleoside triphosphate (R00428, EC 3.5.4.16). Catalysed by GTP cyclohydrolase IA: folE (KRR40_24575).
Step 2: Formamidopyrimidine nucleoside triphosphate <=> 2,5-Diaminopyrimidine nucleoside triphosphate. Formamidopyrimidine nucleoside triphosphate + H2O <=> 2,5-Diaminopyrimidine nucleoside triphosphate + Formate (R05046, EC 3.5.4.16). Catalysed by GTP cyclohydrolase IA: folE.
Step 3: 2,5-Diaminopyrimidine nucleoside triphosphate <=> 2,5-Diamino-6-(5'-triphosphoryl-3',4'-trihydroxy-2'-oxopentyl)-amino-4-oxopyrimidine (R05048, EC 3.5.4.16). Catalysed by GTP cyclohydrolase IA: folE.
Step 4: 2,5-Diamino-6-(5'-triphosphoryl-3',4'-trihydroxy-2'-oxopentyl)-amino-4-oxopyrimidine <=> 7,8-Dihydroneopterin 3'-triphosphate. 7,8-Dihydroneopterin 3'-triphosphate + H2O <=> 2,5-Diamino-6-(5'-triphosphoryl-3',4'-trihydroxy-2'-oxopentyl)-amino-4-oxopyrimidine (R04639, EC 3.5.4.16). Catalysed by GTP cyclohydrolase IA: folE.
Step 5: 7,8-Dihydroneopterin 3'-triphosphate <=> 6-Pyruvoyltetrahydropterin. 7,8-Dihydroneopterin 3'-triphosphate <=> 6-Pyruvoyltetrahydropterin + Triphosphate (R04286, EC 4.2.3.12). Catalysed by 6-pyruvoyltetrahydropterin/6-carboxytetrahydropterin synthase: KRR40_24585.
Step 6: 6-Pyruvoyltetrahydropterin <=> Tetrahydrobiopterin. Reaction R08208.

Reaction sequence 3 (genes listed for only part of it)
Step 1: D-Ribulose 5-phosphate + Formaldehyde <=> D-arabino-Hex-3-ulose 6-phosphate. Reaction R05338.
Step 2: D-arabino-Hex-3-ulose 6-phosphate <=> D-Fructose 6-phosphate. Reaction R05339.
Step 3: D-Fructose 6-phosphate <=> D-Fructose 1,6-bisphosphate. ATP + D-Fructose 6-phosphate <=> ADP + D-Fructose 1,6-bisphosphate (R00756, EC 2.7.1.11). Catalysed by ATP-dependent phosphofructokinase / diphosphate-dependent phosphofructokinase: KRR40_01120.
Step 4: D-Fructose 1,6-bisphosphate <=> D-Glyceraldehyde 3-phosphate. D-Fructose 1,6-bisphosphate <=> Glycerone phosphate + D-Glyceraldehyde 3-phosphate (R01068, EC 4.1.2.13). Catalysed by fructose-bisphosphate aldolase, class II: fbaA (KRR40_47415).

Reaction sequence 4 (genes listed for only part of it)
Step 1: Octanoyl-[acp] <=> [Lipoyl-carrier protein E2]-N6-octanoyl-L-lysine. Octanoyl-[acp] + Lipoyl-carrier protein E2 <=> [Lipoyl-carrier protein E2]-N6-octanoyl-L-lysine + Acyl-carrier protein (R12427, EC 2.3.1.181). Catalysed by lipoyl(octanoyl) transferase: lipB (KRR40_34965).
Step 2: [Lipoyl-carrier protein E2]-N6-octanoyl-L-lysine <=> Enzyme N6-(dihydrolipoyl)lysine. Reaction R12423.
Step 3: From the substrate of step 1: Octanoyl-[acp] <=> [Glycine cleavage system H]-N6-octanoyl-L-lysine. Octanoyl-[acp] + Glycine cleavage system H <=> [Glycine cleavage system H]-N6-octanoyl-L-lysine + Acyl-carrier protein (R12428, EC 2.3.1.181). Catalysed by lipoyl(octanoyl) transferase: lipB.
Step 4: [Glycine cleavage system H]-N6-octanoyl-L-lysine <=> Dihydrolipoylprotein. Reaction R12424.

Reaction sequence 5 (genes listed for only part of it)
Step 1: D-Fructose 6-phosphate <=> D-Mannose 6-phosphate. D-Mannose 6-phosphate <=> D-Fructose 6-phosphate (R00772, EC 5.3.1.8). Catalysed by mannose-6-phosphate isomerase: manA (KRR40_23960).
Step 2: D-Mannose 6-phosphate <=> D-Mannose 1-phosphate. Reaction R01818.
Step 3: D-Mannose 1-phosphate <=> GDP-mannose. GTP + D-Mannose 1-phosphate <=> Diphosphate + GDP-mannose (R00885, EC 2.7.7.13). Catalysed by mannose-1-phosphate guanylyltransferase: KRR40_16060.

Further reactions
  Acetoacetyl-[acp] <=> (3R)-3-Hydroxybutanoyl-[acyl-carrier protein]. (3R)-3-Hydroxybutanoyl-[acyl-carrier protein] + NADP+ <=> Acetoacetyl-[acp] + NADPH + H+ (R04533, EC 1.1.1.100). Catalysed by 3-oxoacyl-[acyl-carrier protein] reductase: fabG (KRR40_15795), KRR40_22755.
  3-Oxohexanoyl-[acp] <=> (3R)-3-Hydroxyhexanoyl-[acyl-carrier protein]. (3R)-3-Hydroxyhexanoyl-[acyl-carrier protein] + NADP+ <=> 3-Oxohexanoyl-[acp] + NADPH + H+ (R04953, EC 1.1.1.100). Catalysed by 3-oxoacyl-[acyl-carrier protein] reductase: fabG, KRR40_22755.
  3-Oxooctanoyl-[acp] <=> (3R)-3-Hydroxyoctanoyl-[acyl-carrier protein]. (3R)-3-Hydroxyoctanoyl-[acyl-carrier protein] + NADP+ <=> 3-Oxooctanoyl-[acp] + NADPH + H+ (R04536, EC 1.1.1.100). Catalysed by 3-oxoacyl-[acyl-carrier protein] reductase: fabG, KRR40_22755.
  3-Oxodecanoyl-[acp] <=> (3R)-3-Hydroxydecanoyl-[acyl-carrier protein]. (3R)-3-Hydroxydecanoyl-[acyl-carrier protein] + NADP+ <=> 3-Oxodecanoyl-[acp] + NADPH (R04534, EC 1.1.1.100). Catalysed by 3-oxoacyl-[acyl-carrier protein] reductase: fabG, KRR40_22755.
  3-Oxododecanoyl-[acp] <=> (3R)-3-Hydroxydodecanoyl-[acyl-carrier protein]. (3R)-3-Hydroxydodecanoyl-[acyl-carrier protein] + NADP+ <=> 3-Oxododecanoyl-[acp] + NADPH + H+ (R04964, EC 1.1.1.100). Catalysed by 3-oxoacyl-[acyl-carrier protein] reductase: fabG, KRR40_22755.
  3-Oxotetradecanoyl-[acp] <=> (3R)-3-Hydroxytetradecanoyl-[acyl-carrier protein]. (3R)-3-Hydroxytetradecanoyl-[acyl-carrier protein] + NADP+ <=> 3-Oxotetradecanoyl-[acp] + NADPH + H+ (R04566, EC 1.1.1.100). Catalysed by 3-oxoacyl-[acyl-carrier protein] reductase: fabG, KRR40_22755.
  3-Oxohexadecanoyl-[acp] <=> (3R)-3-Hydroxypalmitoyl-[acyl-carrier protein]. (3R)-3-Hydroxypalmitoyl-[acyl-carrier protein] + NADP+ <=> 3-Oxohexadecanoyl-[acp] + NADPH + H+ (R04543, EC 1.1.1.100). Catalysed by 3-oxoacyl-[acyl-carrier protein] reductase: fabG, KRR40_22755.
  Acetyl-CoA <=> Malonyl-CoA. ATP + Acetyl-CoA + HCO3- <=> ADP + Orthophosphate + Malonyl-CoA (R00742, EC 6.4.1.2). Catalysed by acetyl-CoA carboxylase carboxyl transferase subunit alpha: KRR40_03730; acetyl-CoA carboxylase biotin carboxyl carrier protein: accB (KRR40_23905).
  Succinate <=> Fumarate. Quinone + Succinate <=> Hydroquinone + Fumarate (R02164, EC 1.3.5.1). Catalysed by succinate dehydrogenase iron-sulfur subunit: KRR40_07305.
  Catechol <=> 2-Hydroxymuconate semialdehyde. Catechol + Oxygen <=> 2-Hydroxymuconate semialdehyde (R00816, EC 1.13.11.2). Catalysed by catechol 2,3-dioxygenase: KRR40_45925.
  4-Methylcatechol <=> 2-Hydroxy-5-methyl-cis,cis-muconic semialdehyde. 4-Methylcatechol + Oxygen <=> 2-Hydroxy-5-methyl-cis,cis-muconic semialdehyde (R05295, EC 1.13.11.2). Catalysed by catechol 2,3-dioxygenase: KRR40_45925.
  Acetyl-CoA <=> Pyruvate. 2 Reduced ferredoxin + Acetyl-CoA + CO2 + 2 H+ <=> 2 Oxidized ferredoxin + Pyruvate + CoA (R01196, EC 1.2.7.11). Catalysed by 2-oxoglutarate/2-oxoacid ferredoxin oxidoreductase subunit alpha: KRR40_11800.
  Oxaloacetate <=> (S)-Malate. (S)-Malate + NAD+ <=> Oxaloacetate + NADH + H+ (R00342, EC 1.1.1.37). Catalysed by malate dehydrogenase: mdh (KRR40_21710).
  Succinyl-CoA <=> 2-Oxoglutarate. 2 Reduced ferredoxin + Succinyl-CoA + CO2 + 2 H+ <=> 2 Oxidized ferredoxin + 2-Oxoglutarate + CoA (R01197, EC 1.2.7.11, 1.2.7.3). Catalysed by 2-oxoglutarate/2-oxoacid ferredoxin oxidoreductase subunit alpha: KRR40_11800.
  2-Oxoglutarate <=> Isocitrate. Isocitrate + NADP+ <=> 2-Oxoglutarate + CO2 + NADPH + H+ (R00267, EC 1.1.1.42). Catalysed by isocitrate dehydrogenase: KRR40_39310.
  Isocitrate <=> Oxalosuccinate. Isocitrate + NADP+ <=> Oxalosuccinate + NADPH + H+ (R01899, EC 1.1.1.42). Catalysed by isocitrate dehydrogenase: KRR40_39310.
  Oxalosuccinate <=> 2-Oxoglutarate. Oxalosuccinate <=> 2-Oxoglutarate + CO2 (R00268, EC 1.1.1.42). Catalysed by isocitrate dehydrogenase: KRR40_39310.
  3-Phospho-D-glyceroyl phosphate <=> D-Glyceraldehyde 3-phosphate. D-Glyceraldehyde 3-phosphate + Orthophosphate + NAD+ <=> 3-Phospho-D-glyceroyl phosphate + NADH + H+ (R01061, EC 1.2.1.12). Catalysed by glyceraldehyde 3-phosphate dehydrogenase (phosphorylating): gap (KRR40_44200).
  D-Erythrose 4-phosphate + Glycerone phosphate <=> Sedoheptulose 1,7-bisphosphate. Sedoheptulose 1,7-bisphosphate <=> Glycerone phosphate + D-Erythrose 4-phosphate (R01829, EC 4.1.2.13). Catalysed by fructose-bisphosphate aldolase, class II: fbaA.
  D-Ribose 5-phosphate <=> D-Ribulose 5-phosphate (R01056, EC 5.3.1.6). Catalysed by ribose 5-phosphate isomerase B: rpiB (KRR40_16170).
  D-Xylulose 5-phosphate <=> D-Ribulose 5-phosphate. D-Ribulose 5-phosphate <=> D-Xylulose 5-phosphate (R01529, EC 5.1.3.1). Catalysed by ribulose-phosphate 3-epimerase: rpe (KRR40_23260).
  5-Phosphoribosylamine <=> 5'-Phosphoribosylglycinamide. ATP + 5-Phosphoribosylamine + Glycine <=> ADP + Orthophosphate + 5'-Phosphoribosylglycinamide (R04144, EC 6.3.4.13). Catalysed by phosphoribosylamine---glycine ligase: purD (KRR40_21910).
  1-(5-Phospho-D-ribosyl)-5-amino-4-imidazolecarboxylate <=> 1-(5'-Phosphoribosyl)-5-amino-4-(N-succinocarboxamide)-imidazole. ATP + 1-(5-Phospho-D-ribosyl)-5-amino-4-imidazolecarboxylate + L-Aspartate <=> ADP + Orthophosphate + 1-(5'-Phosphoribosyl)-5-amino-4-(N-succinocarboxamide)-imidazole (R04591, EC 6.3.2.6). Catalysed by phosphoribosylaminoimidazole-succinocarboxamide synthase: KRR40_44055.
  1-(5'-Phosphoribosyl)-5-amino-4-(N-succinocarboxamide)-imidazole <=> 1-(5'-Phosphoribosyl)-5-amino-4-imidazolecarboxamide. 1-(5'-Phosphoribosyl)-5-amino-4-(N-succinocarboxamide)-imidazole <=> Fumarate + 1-(5'-Phosphoribosyl)-5-amino-4-imidazolecarboxamide (R04559, EC 4.3.2.2). Catalysed by adenylosuccinate lyase: purB (KRR40_22290).
  Isopentenyl diphosphate <=> Dimethylallyl diphosphate (R01123, EC 5.3.3.2). Catalysed by isopentenyl-diphosphate Delta-isomerase: idi (KRR40_18010).
  L-2-Aminoadipate 6-semialdehyde <=> L-2-Aminoadipate (R13037). Catalysed by L-aminoadipate-semialdehyde dehydrogenase: KRR40_39775.
  UDP-N-acetyl-alpha-D-glucosamine <=> UDP-3-O-(3-hydroxytetradecanoyl)-N-acetylglucosamine. (3R)-3-Hydroxytetradecanoyl-[acyl-carrier protein] + UDP-N-acetyl-alpha-D-glucosamine <=> Acyl-carrier protein + UDP-3-O-(3-hydroxytetradecanoyl)-N-acetylglucosamine (R04567, EC 2.3.1.129). Catalysed by UDP-N-acetylglucosamine acyltransferase: lpxA (KRR40_11255).
  UDP-2,3-bis(3-hydroxytetradecanoyl)glucosamine <=> Lipid X. UDP-2,3-bis(3-hydroxytetradecanoyl)glucosamine + H2O <=> UMP + Lipid X (R04549, EC 3.6.1.54). Catalysed by UDP-2,3-diacylglucosamine hydrolase: KRR40_14280.
  beta-D-Glucose 6-phosphate <=> D-Glucono-1,5-lactone 6-phosphate. beta-D-Glucose 6-phosphate + NADP+ <=> D-Glucono-1,5-lactone 6-phosphate + NADPH + H+ (R02736, EC 1.1.1.363, 1.1.1.49). Catalysed by glucose-6-phosphate 1-dehydrogenase: KRR40_13525.
  beta-D-Glucose 6-phosphate <=> D-Glucono-1,5-lactone 6-phosphate. beta-D-Glucose 6-phosphate + NAD+ <=> D-Glucono-1,5-lactone 6-phosphate + NADH + H+ (R10907, EC 1.1.1.363). Catalysed by glucose-6-phosphate 1-dehydrogenase: KRR40_13525.
  Glycine <=> Ammonia. Glycine + Tetrahydrofolate + NAD+ <=> 5,10-Methylenetetrahydrofolate + Ammonia + CO2 + NADH + H+ (R01221, EC 1.4.1.27). Catalysed by glycine cleavage system H protein: gcvH (KRR40_22885), gcvH (KRR40_29335).
  3-Ketoglutaryl-[acp] methyl ester <=> 3-Hydroxyglutaryl-[acp] methyl ester. 3-Ketoglutaryl-[acp] methyl ester + NADPH + H+ <=> 3-Hydroxyglutaryl-[acp] methyl ester + NADP+ (R10116, EC 1.1.1.100). Catalysed by 3-oxoacyl-[acyl-carrier protein] reductase: fabG, KRR40_22755.
  3-Ketopimeloyl-[acp] methyl ester <=> 3-Hydroxypimeloyl-[acp] methyl ester. 3-Ketopimeloyl-[acp] methyl ester + NADPH + H+ <=> 3-Hydroxypimeloyl-[acp] methyl ester + NADP+ (R10120, EC 1.1.1.100). Catalysed by 3-oxoacyl-[acyl-carrier protein] reductase: fabG, KRR40_22755.
  5-Amino-6-(1-D-ribitylamino)uracil + L-3,4-Dihydroxybutan-2-one 4-phosphate <=> 6,7-Dimethyl-8-(D-ribityl)lumazine. 5-Amino-6-(1-D-ribitylamino)uracil + L-3,4-Dihydroxybutan-2-one 4-phosphate <=> 6,7-Dimethyl-8-(D-ribityl)lumazine + 2 H2O + Orthophosphate (R04457, EC 2.5.1.78). Catalysed by 6,7-dimethyl-8-ribityllumazine synthase: ribH (KRR40_41105).
  L-Aspartate <=> 4-Phospho-L-aspartate. ATP + L-Aspartate <=> ADP + 4-Phospho-L-aspartate (R00480, EC 2.7.2.4). Catalysed by aspartate kinase: KRR40_06530.
  meso-2,6-Diaminoheptanedioate <=> L-Lysine. meso-2,6-Diaminoheptanedioate <=> L-Lysine + CO2 (R00451, EC 4.1.1.20). Catalysed by diaminopimelate decarboxylase: lysA (KRR40_01240).
  D-Xylulose <=> D-Xylulose 5-phosphate. ATP + D-Xylulose <=> ADP + D-Xylulose 5-phosphate (R01639, EC 2.7.1.17). Catalysed by xylulokinase: KRR40_41015.
  Quinolinate <=> Nicotinate D-ribonucleotide. Nicotinate D-ribonucleotide + Diphosphate + CO2 <=> Quinolinate + 5-Phospho-alpha-D-ribose 1-diphosphate (R03348, EC 2.4.2.19). Catalysed by nicotinate-nucleotide pyrophosphorylase (carboxylating): nadC (KRR40_08285).
  Nicotinate D-ribonucleotide <=> Deamino-NAD+. ATP + Nicotinate D-ribonucleotide <=> Diphosphate + Deamino-NAD+ (R03005, EC 2.7.7.18). Catalysed by nicotinate-nucleotide adenylyltransferase: KRR40_15815.
  3-Methylglutaconyl-CoA <=> (S)-3-Hydroxy-3-methylglutaryl-CoA. (S)-3-Hydroxy-3-methylglutaryl-CoA <=> 3-Methylglutaconyl-CoA + H2O (R02085, EC 4.2.1.18). Catalysed by methylglutaconyl-CoA hydratase: KRR40_01310.
  (S)-3-Hydroxy-3-methylglutaryl-CoA <=> Acetoacetate. (S)-3-Hydroxy-3-methylglutaryl-CoA <=> Acetyl-CoA + Acetoacetate (R01360, EC 4.1.3.4). Catalysed by hydroxymethylglutaryl-CoA lyase: KRR40_01335.
  Oxaloacetate <=> Phosphoenolpyruvate. GTP + Oxaloacetate <=> GDP + Phosphoenolpyruvate + CO2 (R00431, EC 4.1.1.32). Catalysed by phosphoenolpyruvate carboxykinase (GTP): KRR40_37320.
  Oxaloacetate <=> Phosphoenolpyruvate. ITP + Oxaloacetate <=> IDP + Phosphoenolpyruvate + CO2 (R00726, EC 4.1.1.32). Catalysed by phosphoenolpyruvate carboxykinase (GTP): KRR40_37320.
  7,8-Dihydroneopterin 3'-triphosphate <=> 6-Carboxy-5,6,7,8-tetrahydropterin. 7,8-Dihydroneopterin 3'-triphosphate + H2O <=> 6-Carboxy-5,6,7,8-tetrahydropterin + Acetaldehyde + Triphosphate (R09959, EC 4.1.2.50). Catalysed by 6-pyruvoyltetrahydropterin/6-carboxytetrahydropterin synthase: KRR40_24585.
  Acetate <=> Acetyl phosphate. ATP + Acetate <=> ADP + Acetyl phosphate (R00315, EC 2.7.2.1). Catalysed by acetate kinase: KRR40_42880.
  Hypoxanthine <=> Xanthine. Hypoxanthine + NAD+ + H2O <=> Xanthine + NADH + H+ (R01768, EC 1.17.1.4). Catalysed by xanthine dehydrogenase YagS FAD-binding subunit: KRR40_14865.
  Xanthine <=> Urate. Xanthine + NAD+ + H2O <=> Urate + NADH + H+ (R02103, EC 1.17.1.4). Catalysed by xanthine dehydrogenase YagS FAD-binding subunit: KRR40_14865.
  Thiamin monophosphate <=> Thiamine. Thiamin monophosphate + H2O <=> Thiamine + Orthophosphate (R02135, EC 3.1.3.100). Catalysed by ribosome biogenesis GTPase / thiamine phosphate phosphatase: rsgA (KRR40_19860).
  Chorismate <=> 3-[(1-Carboxyvinyl)oxy]benzoate. Chorismate <=> 3-[(1-Carboxyvinyl)oxy]benzoate + H2O (R10666, EC 4.2.1.151). Catalysed by chorismate dehydratase: KRR40_22285.
  (2R)-3-Sulfolactate <=> 3-Sulfopyruvate. (2R)-3-Sulfolactate + NAD+ <=> 3-Sulfopyruvate + NADH + H+ (R07136, EC 1.1.1.37). Catalysed by malate dehydrogenase: mdh.
  D-glycero-beta-D-manno-Heptose 1-phosphate <=> ADP-D-glycero-beta-D-manno-heptose. ATP + D-glycero-beta-D-manno-Heptose 1-phosphate <=> Diphosphate + ADP-D-glycero-beta-D-manno-heptose (R05644, EC 2.7.7.70). Catalysed by D-glycero-beta-D-manno-heptose 1-phosphate adenylyltransferase: rfaE2 (KRR40_31425).
  O-Phospho-L-homoserine <=> L-Threonine. O-Phospho-L-homoserine + H2O <=> L-Threonine + Orthophosphate (R01466, EC 4.2.3.1). Catalysed by threonine synthase: thrC (KRR40_07425).
  L-Glutamate + L-Cysteine <=> gamma-L-Glutamyl-L-cysteine. ATP + L-Glutamate + L-Cysteine <=> ADP + Orthophosphate + gamma-L-Glutamyl-L-cysteine (R00894, EC 6.3.2.2). Catalysed by glutamate---cysteine ligase / carboxylate-amine ligase: KRR40_08195.
  N6-(1,2-Dicarboxyethyl)-AMP <=> AMP. N6-(1,2-Dicarboxyethyl)-AMP <=> Fumarate + AMP (R01083, EC 4.3.2.2). Catalysed by adenylosuccinate lyase: purB.
  UMP <=> UDP. ATP + UMP <=> ADP + UDP (R00158, EC 2.7.4.22). Catalysed by uridylate kinase: pyrH (KRR40_09805).
  D-Arabinose 5-phosphate <=> 3-Deoxy-D-manno-octulosonate 8-phosphate. 3-Deoxy-D-manno-octulosonate 8-phosphate + Orthophosphate <=> Phosphoenolpyruvate + D-Arabinose 5-phosphate + H2O (R03254, EC 2.5.1.55). Catalysed by 2-dehydro-3-deoxyphosphooctonate aldolase (KDO 8-P synthase): KRR40_29895.
  Hydroxyproline <=> cis-4-Hydroxy-D-proline (R03296, EC 5.1.1.8). Catalysed by 4-hydroxyproline epimerase: KRR40_41165.
  3-Phospho-D-glycerate <=> 3-Phosphonooxypyruvate. 3-Phospho-D-glycerate + NAD+ <=> 3-Phosphonooxypyruvate + NADH + H+ (R01513, EC 1.1.1.95). Catalysed by D-3-phosphoglycerate dehydrogenase / 2-oxoglutarate reductase: KRR40_41265.
  Nitrite <=> Ammonia. Ammonia + 3 NAD+ + 2 H2O <=> Nitrite + 3 NADH + 3 H+ (R00787, EC 1.7.1.15). Catalysed by nitrite reductase (NADH) small subunit: nirD (KRR40_25160).
  Starch <=> D-Glucose 1-phosphate. Starch + Orthophosphate <=> Amylose + D-Glucose 1-phosphate (R02111, EC 2.4.1.1). Catalysed by glycogen phosphorylase: glgP (KRR40_31860).
  Ubiquinone + NADH + H+ => Ubiquinol + NAD+. Ubiquinone + NADH + H+ + 4 H+ <=> Ubiquinol + NAD+ + 4 H+ (R11945, EC 7.1.1.2). Catalysed by NADH-quinone oxidoreductase subunit A: KRR40_06035; NADH-quinone oxidoreductase subunit K: nuoK (KRR40_06100).
  3-Oxostearoyl-[acp] <=> (3R)-3-Hydroxyoctadecanoyl-[acyl-carrier protein]. 3-Oxostearoyl-[acp] + NADPH + H+ <=> (3R)-3-Hydroxyoctadecanoyl-[acyl-carrier protein] + NADP+ (R07763, EC 1.1.1.100). Catalysed by 3-oxoacyl-[acyl-carrier protein] reductase: fabG, KRR40_22755.
  Hydroxypyruvate <=> 2-Hydroxy-3-oxopropanoate (R01394, EC 5.3.1.22). Catalysed by hydroxypyruvate isomerase: KRR40_39035.
  alpha-D-Ribose 1,2-cyclic phosphate 5-phosphate <=> D-Ribose 1,5-bisphosphate. alpha-D-Ribose 1,2-cyclic phosphate 5-phosphate + H2O <=> D-Ribose 1,5-bisphosphate (R10205, EC 3.1.4.55). Catalysed by phosphoribosyl 1,2-cyclic phosphate phosphodiesterase: KRR40_08810.
  Acetyl phosphate <=> Acetate. Acetyl phosphate + H2O <=> Acetate + Orthophosphate (R00317, EC 3.6.1.7). Catalysed by acylphosphatase: KRR40_29860.
  Pyruvate <=> Acetyl-CoA. Pyruvate + CoA + NAD+ <=> Acetyl-CoA + CO2 + NADH + H+ (R00209, EC 1.2.1.104). Catalysed by pyruvate dehydrogenase E2 component (dihydrolipoyllysine-residue acetyltransferase): KRR40_24870.
  2-Hydroxy-6-oxoocta-2,4,7-trienoate <=> 3-Vinylcatechol. 3-Vinylcatechol + Oxygen <=> 2-Hydroxy-6-oxoocta-2,4,7-trienoate (R05404, EC 1.13.11.2). Catalysed by catechol 2,3-dioxygenase: KRR40_45925.
  D-Fructose 6-phosphate <=> D-Fructose 1,6-bisphosphate. Diphosphate + D-Fructose 6-phosphate <=> Orthophosphate + D-Fructose 1,6-bisphosphate (R00764, EC 2.7.1.90). Catalysed by ATP-dependent phosphofructokinase / diphosphate-dependent phosphofructokinase: KRR40_01120.
  dGTP <=> dGMP. dGTP + H2O <=> dGMP + Diphosphate (R01855, EC 3.6.1.-). Catalysed by XTP/dITP diphosphohydrolase: rdgB (KRR40_29995).
  dGTP <=> Deoxyguanosine. dGTP + H2O <=> Deoxyguanosine + Triphosphate (R01856, EC 3.1.5.1). Catalysed by dGTPase: dgt (KRR40_17475).
  alpha-D-Glucose <=> D-Fructose (R00878, EC 5.3.1.5). Catalysed by xylose isomerase: xylA (KRR40_41030).
  D-Fructose 1-phosphate <=> Glycerone phosphate. D-Fructose 1-phosphate <=> Glycerone phosphate + D-Glyceraldehyde (R02568, EC 4.1.2.13). Catalysed by fructose-bisphosphate aldolase, class II: fbaA.
  Cytidine <=> Uridine. Cytidine + H2O <=> Uridine + Ammonia (R01878, EC 3.5.4.5). Catalysed by cytidine deaminase: KRR40_01075.
  UMP <=> Uracil. UMP + Diphosphate <=> Uracil + 5-Phospho-alpha-D-ribose 1-diphosphate (R00966, EC 2.4.2.9). Catalysed by uracil phosphoribosyltransferase: upp (KRR40_26615); pyrimidine operon attenuation protein / uracil phosphoribosyltransferase: pyrR (KRR40_04595).
  Thiamin diphosphate <=> Thiamin monophosphate. Thiamin diphosphate + H2O <=> Thiamin monophosphate + Orthophosphate (R00615, EC 3.6.1.-). Catalysed by ribosome biogenesis GTPase / thiamine phosphate phosphatase: rsgA.
  1-Phosphatidyl-D-myo-inositol <=> Inositol 1-phosphate. 1-Phosphatidyl-D-myo-inositol + H2O <=> Inositol 1-phosphate + 1,2-Diacyl-sn-glycerol (R03332, EC 3.1.4.3). Catalysed by phospholipase C: KRR40_17545.
  2,3-Dihydroxytoluene <=> 2-Hydroxy-6-keto-2,4-heptadienoate. 2,3-Dihydroxytoluene + Oxygen <=> 2-Hydroxy-6-keto-2,4-heptadienoate (R04089, EC 1.13.11.2). Catalysed by catechol 2,3-dioxygenase: KRR40_45925.
  Propanoate <=> Propanoyl phosphate. ATP + Propanoate <=> ADP + Propanoyl phosphate (R01353, EC 2.7.2.1). Catalysed by acetate kinase: KRR40_42880.
  D-Tagatose 6-phosphate <=> D-Tagatose 1,6-bisphosphate. D-Tagatose 6-phosphate + ATP <=> D-Tagatose 1,6-bisphosphate + ADP (R03236, EC 2.7.1.11). Catalysed by ATP-dependent phosphofructokinase / diphosphate-dependent phosphofructokinase: KRR40_01120.
  4-(4-Deoxy-alpha-D-gluc-4-enuronosyl)-D-galacturonate <=> 5-Dehydro-4-deoxy-D-glucuronate. 4-(4-Deoxy-alpha-D-gluc-4-enuronosyl)-D-galacturonate <=> 2 5-Dehydro-4-deoxy-D-glucuronate (R04382, EC 4.2.2.6). Catalysed by oligogalacturonide lyase: KRR40_33540.
  Digalacturonate <=> 4-Deoxy-L-threo-hex-4-enopyranuronate. Digalacturonate <=> 4-Deoxy-L-threo-hex-4-enopyranuronate + D-Galacturonate (R13198, EC 4.2.2.6). Catalysed by oligogalacturonide lyase: KRR40_33540.
  ITP <=> IMP. ITP + H2O <=> IMP + Diphosphate (R00720, EC 3.6.1.66). Catalysed by XTP/dITP diphosphohydrolase: rdgB.
  D-Xylose <=> D-Xylulose (R01432, EC 5.3.1.5). Catalysed by xylose isomerase: xylA.
  Nicotinamide D-ribonucleotide <=> NAD+. ATP + Nicotinamide D-ribonucleotide <=> Diphosphate + NAD+ (R00137, EC 2.7.7.18). Catalysed by nicotinate-nucleotide adenylyltransferase: KRR40_15815.
  Deoxycytidine <=> Deoxyuridine. Deoxycytidine + H2O <=> Deoxyuridine + Ammonia (R02485, EC 3.5.4.5). Catalysed by cytidine deaminase: KRR40_01075.
  2-Deoxy-D-ribose 5-phosphate <=> D-Glyceraldehyde 3-phosphate. 2-Deoxy-D-ribose 5-phosphate <=> D-Glyceraldehyde 3-phosphate + Acetaldehyde (R01066, EC 4.1.2.4). Catalysed by deoxyribose-phosphate aldolase: deoC (KRR40_06655).
  3-Oxoacyl-[acyl-carrier protein] <=> (3R)-3-Hydroxyacyl-[acyl-carrier protein]. (3R)-3-Hydroxyacyl-[acyl-carrier protein] + NADP+ <=> 3-Oxoacyl-[acyl-carrier protein] + NADPH + H+ (R02767, EC 1.1.1.100). Catalysed by 3-oxoacyl-[acyl-carrier protein] reductase: fabG, KRR40_22755.
  XTP <=> Xanthosine 5'-phosphate. XTP + H2O <=> Xanthosine 5'-phosphate + Diphosphate (R02720, EC 3.6.1.66). Catalysed by XTP/dITP diphosphohydrolase: rdgB.
  D-Allose 6-phosphate <=> D-Allulose 6-phosphate (R09030, EC 5.3.1.6). Catalysed by ribose 5-phosphate isomerase B: rpiB.
  Glutaminyl-tRNA <=> L-Glutamyl-tRNA(Gln). Glutaminyl-tRNA + L-Glutamate + Orthophosphate + ADP <=> L-Glutamyl-tRNA(Gln) + L-Glutamine + ATP + H2O (R03905, EC 6.3.5.7). Catalysed by aspartyl-tRNA(Asn)/glutamyl-tRNA(Gln) amidotransferase subunit C: gatC (KRR40_01820).
  O-1-Alk-1-enyl-2-acyl-sn-glycero-3-phosphoethanolamine <=> 1-Alkenyl-2-acylglycerol. O-1-Alk-1-enyl-2-acyl-sn-glycero-3-phosphoethanolamine + H2O <=> 1-Alkenyl-2-acylglycerol + Ethanolamine phosphate (R07381, EC 3.1.4.3). Catalysed by phospholipase C: KRR40_17545.
  4-Chlorocatechol <=> 5-Chloro-2-hydroxymuconic semialdehyde. 4-Chlorocatechol + Oxygen <=> 5-Chloro-2-hydroxymuconic semialdehyde (R05406, EC 1.13.11.2). Catalysed by catechol 2,3-dioxygenase: KRR40_45925.
  Acyl-[acyl-carrier protein] <=> Acyl phosphate. Acyl-[acyl-carrier protein] + Orthophosphate <=> Acyl phosphate + Acyl-carrier protein (R12240, EC 2.3.1.274). Catalysed by phosphate acyltransferase: plsX (KRR40_00750).

Other genes on the map
  atpB (KRR40_22525): F-type H+-transporting ATPase subunit a [K02108]
  atpF (KRR40_22535): F-type H+-transporting ATPase subunit b [K02109]
  atpH (KRR40_22540): F-type H+-transporting ATPase subunit delta [K02113]
  KRR40_14440: heme-copper oxidase subunit III [K02276; EC 7.1.1.9]
  mtgA (KRR40_14970): peptidoglycan glycosyltransferase [K03814; EC 2.4.99.28]

Name of this pathway: Metabolic pathways - Niabella defluvii
KEGG pathway ndf01100
Class: Pathway map

Modules complete in this genome
  Fatty acid biosynthesis, elongation (M00083)
